Cardiolipin Biosynthesis CL(11:0/a-13:0/a-17:0/19:0) (PW187592)

Organism: Homo sapiens
Category: Metabolic

Summary:
Cardiolipin (CL) is an important component of the inner mitochondrial membrane where it constitutes about 20% of the total lipid composition. It is essential for the optimal function of numerous enzymes that are involved in mitochondrial energy metabolism (Wikipedia). Cardiolipin biosynthesis occurs mainly in the mitochondria, but there also exists an alternative synthesis route for CDP-diacylglycerol that takes place in the endoplasmic reticulum. This second route may supplement this pathway. All membrane-localized enzymes are coloured dark green in the image. First, dihydroxyacetone phosphate (or glycerone phosphate) from glycolysis is used by the cytosolic enzyme glycerol-3-phosphate dehydrogenase [NAD(+)] to synthesize sn-glycerol 3-phosphate. Second, the mitochondrial outer membrane enzyme glycerol-3-phosphate acyltransferase esterifies an acyl-group to the sn-1 position of sn-glycerol 3-phosphate to form 1-acyl-sn-glycerol 3-phosphate (lysophosphatidic acid or LPA). Third, the enzyme 1-acyl-sn-glycerol-3-phosphate acyltransferase converts LPA into phosphatidic acid (PA or 1,2-diacyl-sn-glycerol 3-phosphate) by esterifying an acyl-group to the sn-2 position of the glycerol backbone. PA is then transferred to the inner mitochondrial membrane to continue cardiolipin synthesis. Fourth, magnesium-dependent phosphatidate cytidylyltransferase catalyzes the conversion of PA into CDP-diacylglycerol. Fifth, CDP-diacylglycerol--glycerol-3-phosphate 3-phosphatidyltransferase synthesizes phosphatidylglycerophosphate (PGP). Sixth, phosphatidylglycerophosphatase and protein-tyrosine phosphatase dephosphorylates PGP to form phosphatidylglycerol (PG). Last, cardiolipin synthase catalyzes the synthesis of cardiolipin by transferring a phosphatidyl group from a second CDP-diacylglycerol to PG. It requires a divalent metal cation cofactor.

Proteins:
Glycerol-3-phosphate dehydrogenase [NAD(+)], cytoplasmic (GPD1, P21695); 1-Acyl-sn-glycerol-3-phosphate acyltransferase epsilon (AGPAT5, Q9NUQ2); Phosphatidate cytidylyltransferase 2 (CDS2, O95674); CDP-diacylglycerol--glycerol-3-phosphate 3-phosphatidyltransferase, mitochondrial (PGS1, Q32NB8); Phosphatidylglycerophosphatase and protein-tyrosine phosphatase 1 (PTPMT1, Q8WUK0); Glycerol-3-phosphate acyltransferase

Genes in the diagram:
GPAM

Metabolites:
Anteisotridecanoyl-CoA; Coenzyme A; Cytidine monophosphate; Cytidine triphosphate; Dihydroxyacetone phosphate; Glycerol 3-phosphate; Hydrogen Ion; NAD; NADH; PG(16:0/16:0); Phosphate; Pyrophosphate; Undecanoyl-CoA; Water

Reactions among these elements:
1. Dihydroxyacetone phosphate + NADH => Glycerol 3-phosphate + NAD; enzyme: Glycerol-3-phosphate dehydrogenase [NAD(+)], cytoplasmic (GPD1)

References:
PMID 16678169, PMID 21173190, PMID 22409430, PMID 18238778, PMID 16460752